Exchange and demand reactions in Rhodotorula toruloides NP11
Subsystem of Rhodosporidium toruloides-GEM_v1.3.0 (ranaabarghout/kinGEMs), a genome-scale metabolic model of Rhodotorula toruloides NP11. It holds 297 reactions.

Boundary reactions, extracellular, leaves the system: (1->3)-beta-D-glucan; (R)-carnitine; (R)-lactate; (R)-pantothenate; (R,R)-2,3-butanediol; (S)-3-methyl-2-oxopentanoate; (S)-lactate; (S)-malate; 1-(sn-glycero-3-phospho)-1D-myo-inositol; 2'-deoxyadenosine; 2'-deoxyinosine; 2-isopropylmalate; 2-methylbutanal; 2-methylbutanol; 2-oxoglutarate; 2-phenylethanol; 3-methylbutanal; 4-aminobenzoate; 5-aminolevulinate; 5-formyltetrahydrofolic acid; 7,8-diaminononanoate; 8-amino-7-oxononanoate; 9H-xanthine; acetaldehyde; adenine; adenosine 3',5'-bismonophosphate; adenosine; allantoate; allantoin; trehalose; alpha-D-glucosamine 6-phosphate; biotin; carbon dioxide; citrate; cytidine; cytosine; D-arabinose; D-fructose; D-galacturonate; D-glucitol; D-mannose; D-ribose; decanoate; dTTP; episterol; ergosterol; ethanol; ethanolamine; fecosterol; FMN; formate; fumarate; gamma-aminobutyrate; glutathione disulfide; glutathione; L-glycine; glycolaldehyde; glyoxylate; guanine; guanosine; H+; hypoxanthine; indol-3-ylacetaldehyde; inosine; iron(2+); isoamyl acetate; isoamylol; isobutanol; isobutyl acetate; isobutyraldehyde; L-alanine; L-arabinitol; L-arabinose; L-arginine; L-asparagine; L-aspartate; L-cysteine; L-glucitol; L-glutamate; L-glutamine; L-histidine; L-homoserine; L-isoleucine; L-leucine; L-lysine; L-methionine; L-phenylalanine; L-proline; L-serine; L-sorbose; L-threonine; L-tryptophan; L-tyrosine; L-valine; lanosterol; maltose; myo-inositol; nicotinate; NMN; ornithine; oxaloacetate; palmitate; palmitoleate; pectin; phenylacetaldehyde; phosphate; potassium; putrescine; pyridoxine; pyruvate; riboflavin; S-adenosyl-L-methionine; S-methyl-L-methionine; sn-glycero-3-phosphocholine; sodium; spermidine; spermine; stearate; succinate; sucrose; sulphate; sulphite; taurine; TDP; thiamine; TMP; tryptophol; uracil; uridine; H2O; xylitol; zymosterol; 14-demethyllanosterol; butyrate; hexanoate; oleate; raffinose; melibiose.
Boundary reactions, extracellular, closed by default: acetate; ammonium; D-glucose; D-xylose; oxygen; urea; (1->3)-beta-D-glucan; (R)-carnitine; (R)-lactate; (R)-mevalonate; (R)-pantothenate; (R,R)-2,3-butanediol; (S)-3-methyl-2-oxopentanoate; (S)-lactate; (S)-malate; 1-(sn-glycero-3-phospho)-1D-myo-inositol; 2'-deoxyadenosine; 2'-deoxyinosine; 2-isopropylmalate; 2-methylbutanal; 2-methylbutanol; 2-oxoglutarate; 2-phenylethanol; 3-methylbutanal; 4-aminobenzoate; 5-aminolevulinate; 5-formyltetrahydrofolic acid; 7,8-diaminononanoate; 8-amino-7-oxononanoate; 9H-xanthine; acetaldehyde; acetate; adenine; adenosine 3',5'-bismonophosphate; adenosine; allantoate; allantoin; trehalose; alpha-D-glucosamine 6-phosphate; ammonium; biotin; carbon dioxide; choline; citrate; cytidine; cytosine; D-arabinose; D-fructose; D-galactose; D-galacturonate; D-glucitol; D-mannose; D-ribose; D-xylose; decanoate; dTTP; episterol; ergosterol; ethanol; ethanolamine; ethyl acetate; fecosterol; FMN; formate; fumarate; gamma-aminobutyrate; glutathione disulfide; glutathione; L-glycine; glycolaldehyde; glyoxylate; guanine; guanosine; hypoxanthine; indol-3-ylacetaldehyde; inosine; isoamyl acetate; isoamylol; isobutanol; isobutyl acetate; isobutyraldehyde; L-alanine; L-arabinitol; L-arabinose; L-arginine; L-asparagine; L-aspartate; L-cysteine; L-glucitol; L-glutamate; L-glutamine; L-histidine; L-homoserine; L-isoleucine; L-leucine; L-lysine; L-methionine; L-phenylalanine; L-proline; L-serine; L-sorbose; L-threonine; L-tryptophan; L-tyrosine; L-valine; lanosterol; maltose; myo-inositol; nicotinate; NMN; ornithine; oxaloacetate; palmitate; palmitoleate; pectin; phenylacetaldehyde; putrescine; pyridoxine; pyruvate; riboflavin; S-adenosyl-L-methionine; S-methyl-L-methionine; sn-glycero-3-phosphocholine; spermidine; spermine; stearate; succinate; sucrose; sulphite; taurine; TDP; thiamine; TMP; tryptophol; uracil; uridine; xylitol; zymosterol; 14-demethyllanosterol; ergosta-5,7,22,24(28)-tetraen-3beta-ol; butyrate; hexanoate; oleate; raffinose; melibiose.
Boundary reactions, cytoplasm, leaves the system: biomass.
Boundary reactions, cytoplasm, closed by default: lipid backbone; lipid chain.
Boundary reactions, extracellular, enters the system: D-glucose; glycerol; H+; iron(2+); oxygen; phosphate; potassium; sodium; sulphate; urea; H2O.